Exchange and demand reactions in an organism or community that the file does not name
Subsystem of JX_bin_7_pep (JianfengLiu1/Biohydrogen_GEMs_iMeta), a genome-scale metabolic model of an organism or community that the file does not name. It holds 156 reactions.

Boundary reactions, extracellular space, leaves the system: (R)-Propane-1,2-diol; (S)-Propane-1,2-diol; 2 methylbutyraldehyde; 2-Oxobutanoate; 3 methylbutanoic acid; L-alanine-D-glutamate-meso-2,6-diaminoheptanedioate-D-alanine; Alpha L Arabinan; Acetaldehyde; N-Acetyl-L-glutamate; N-Acetylneuraminate; R Acetoin; Ala L asp L; Ala L glu L; Ala-L-Thr-L; L-Alanine; Ala-Gln; Ala-His; Ala-Leu; L-alanylglycine; N-Acetyl-D-glucosamine(anhydrous)N-Acetylmuramic acid; L-Arabinose; Alpha-L-Arabinan (3 subunits); L-Arginine; L-Asparagine; L-Aspartate; Biotin; Benzoate; Cellulose (n=4 repeating units); Choline; Citrate; CO2; Coenzyme A; L-Cysteine; L-Cystathionine; Decanoate (n-C10:0); Deoxyinosine; Deoxyribose; Fe(III)dicitrate; Ferrypyoverdine P putida KT2440 specific; Folate; L-Fucose; D-Galactose; Galactitol; Glycolaldehyde; D-Glucose; Alpha D-glucose; D-Gluconate; D-Glucuronate; L-Glutamine; L-Glutamate; Gly asn L; Gly asp L; Gly-Cys; Glycine; Gly-Gln; Gly glu L; Gly-Leu; Gly-Met; Gly-Phe; Gly pro L C7H12N2O3; Gly-Tyr; Glycine betaine; Glycerol 3-phosphate; Glycolate; Glycine-glycine-glutamine tripeptide; Oxidized glutathione; Reduced glutathione; Guanine; L-Histidine; L-Homoserine; Hexanoate (n-C6:0); Hypoxanthine; Isobutanol; L-Isoleucine; Myo-Inositol; Isobutyric acid; Iron bound extracellular staphyloferrin A; Iron bound extracellular staphyloferrin B; L-Leucine; L-Lysine; Lysine-glutamine-glycine tripeptide; L-Malate; Maltose; Maltotriose; Methanol; Met L ala L C8H16N2O3S; D-Methionine; L-Methionine; O2; Octadecenoate (n-C18:1); Octanoate (n-C8:0); L-Phenylalanine; (R)-Pantothenate; L-Proline; Proline-histidine-glutamine tripeptide; O-Phospho-L-serine; Putrescine; Pyoverdine P putida specific; D-Ribose; D-Sorbitol; L-Serine; Serine-glutamine-glycine tripeptide; Spermidine; Staphyloferrin A; Staphyloferrin B; Succinate; Taurine; Thiamin; L-Threonine; Thymine; L-Tryptophan; L-Tyrosine; Undecaprenyl diphosphate; Undecaprenyl phosphate; Uracil; Urea; L-Valine; Xanthine; D-Xylose; D-Galacturonate; D-Mannitol; Glycerol; Coniferol; Formate; D-Fructose; D-Mannose; Ornithine; Acetate; TRHL; Pyruvate; Methanamine; CELB; Oxalate; Sucrose; Xylan.
Boundary reactions, extracellular space, both ways: Calcium; Chloride; Co2+; Copper; Fe2+; Iron (Fe3+); H2O; Hydrogen sulfide; H+; Potassium; Magnesium; Manganese; Sodium; Ammonium; Nitrite; Nitrate; Phosphate; Zinc.
Boundary reactions, cytosol, leaves the system: Aminoacetaldehyde; Glycolaldehyde.
Boundary reactions, cytosol, both ways: Sulfate.